Phenylobacterium-zucineum (paromita98/RECONSTRUCTION-OF-GENOME-SCALE-METABOLIC-MODEL): bile acid 7alpha-dehydroxylation
Organism: Phenylobacterium zucineum
11 reactions and 1 gene.

reaction | equation | compartment | EC | gene rule | PMID
Cholate:CoA ligase (AMP-forming) | ATP + CoA + Cholate => AMP + PPi + Choloyl-CoA | cytosol | 6.2.1.7, 6.2.1.29 | NC_011144_1_2889824_2888418 | -
Chenodeoxycholate:CoA ligase (AMP-forming) | ATP + CoA + Chenodiol => AMP + PPi + Chenodeoxycholoyl-CoA | cytosol | 6.2.1.7, 6.2.1.29 | NC_011144_1_2889824_2888418 | -
3alpha-Hydroxy-5beta-cholanate:NAD+ oxidoreductase | NAD + Lithocholate <=> H+ + NADH + 3-Oxo-5beta-cholanate | cytosol | 1.1.1.52 | - | -
3alpha,7alpha-Dihydroxy-5beta-cholestanate:CoA ligase (AMP-forming) | ATP + CoA + 3alpha,7alpha-Dihydroxy-5beta-cholestanate => AMP + PPi + 3alpha,7alpha-Dihydroxy-5beta-cholestanoyl-CoA | cytosol | 6.2.1.7, 6.2.1.29 | NC_011144_1_2889824_2888418 | -
3alpha,7alpha,12alpha-Trihydroxy-5beta-cholestanate:CoA ligase (AMP-forming) | ATP + CoA + 3alpha,7alpha,12alpha-Trihydroxy-5beta-cholestanate => AMP + PPi + 3alpha,7alpha,12alpha-Trihydroxy-5beta-cholestanoyl-CoA | cytosol | 6.2.1.7, 6.2.1.29 | NC_011144_1_2889824_2888418 | -
3alpha,7alpha-dihydroxy-5beta-cholestanate:CoA ligase (AMP-forming) | 3 H+ + ATP + CoA + 3alpha,7alpha-Dihydroxy-5beta-cholestanate => AMP + PPi + (25R)-3alpha,7alpha-Dihydroxy-5beta-cholestanoyl-CoA | cytosol | 6.2.1.7, 6.2.1.29 | NC_011144_1_2889824_2888418 | -
3alpha,7alpha,12alpha-trihydroxy-5beta-cholestanoate:CoA ligase(AMP-forming) | ATP + CoA + 3alpha,7alpha,12alpha-Trihydroxy-5beta-cholestanate => AMP + PPi + (25R)-3alpha,7alpha,12alpha-Trihydroxy-5beta-cholestan-26-oyl-CoA | cytosol | 6.2.1.7, 6.2.1.29 | NC_011144_1_2889824_2888418 | -
3alpha,7alpha,12alpha-Trihydroxy-5beta-cholestanate:CoA ligase (AMP-forming) | 3 H+ + ATP + CoA + 3alpha,7alpha,12alpha-Trihydroxy-5beta-cholestanate => AMP + PPi + (25S)-3alpha,7alpha,12alpha-Trihydroxy-5beta-cholestan-26-oyl-CoA | cytosol | 6.2.1.7, 6.2.1.29 | NC_011144_1_2889824_2888418 | -
3,7,12-trioxo-5beta-cholanate dehydrogenase | NAD + Cholate <=> H+ + NADH + (5beta,7alpha,12alpha)-7,12-dihydroxy-3-oxocholan-24-oate | cytosol | 1.1.1.52 | - | -
3alpha-hydroxycholanate dehydrogenase (NAD+) utilizing DCA | NAD + Deoxycholate <=> H+ + NADH + (5beta,12alpha)-12-hydroxy-3-oxocholan-24-oate | cytosol | - | - | -
3-alpha hydroxysteroid dehydrogenase, NAD+ dependent | NAD [cytosol] + Cholate [extracellular space] <=> H+ [cytosol] + NADH [cytosol] + (5beta,7alpha,12alpha)-7,12-dihydroxy-3-oxocholan-24-oate [extracellular space] | several | 1.1.1.52 | - | -